# Porphyrin metabolism - Pseudomonas putida ND6
KEGG pathway ppi00860
Organism: Pseudomonas putida ND6 (Prokaryotes > Bacteria > other Gammaproteobacteria > Pseudomonas)
Genes are placed on KEGG's reference pathway by orthology. The organism may not use every step.
Class: Metabolism > Metabolism of cofactors and vitamins

Heme biosynthesis, plants and bacteria, glutamate => heme (module M00121, complete in this genome):
(1) L-Glutamate => L-Glutamyl-tRNA(Glu). tRNA(Glu) + L-Glutamate + ATP <=> L-Glutamyl-tRNA(Glu) + Diphosphate + AMP (R05578, EC 6.1.1.17). Catalysed by glutamyl-tRNA synthetase: YSA_01871.
(2) L-Glutamyl-tRNA(Glu) => (S)-4-Amino-5-oxopentanoate. L-Glutamyl-tRNA(Glu) + NADPH + H+ <=> (S)-4-Amino-5-oxopentanoate + tRNA(Glu) + NADP+ (R04109, EC 1.2.1.70). Catalysed by glutamyl-tRNA reductase: YSA_06534.
(3) (S)-4-Amino-5-oxopentanoate => 5-Aminolevulinate. 5-Aminolevulinate <=> (S)-4-Amino-5-oxopentanoate (R02272, EC 5.4.3.8). Catalysed by glutamate-1-semialdehyde 2,1-aminomutase: YSA_03680.
(4) 5-Aminolevulinate => Porphobilinogen. 2 5-Aminolevulinate <=> Porphobilinogen + 2 H2O (R00036, EC 4.2.1.24). Catalysed by porphobilinogen synthase: YSA_10047.
(5) Porphobilinogen => Hydroxymethylbilane. 4 Porphobilinogen + H2O <=> Hydroxymethylbilane + 4 Ammonia (R00084, EC 2.5.1.61). Catalysed by hydroxymethylbilane synthase: YSA_05374.
(6) Hydroxymethylbilane => Uroporphyrinogen III. Hydroxymethylbilane <=> Uroporphyrinogen III + H2O (R03165, EC 4.2.1.75). Catalysed by uroporphyrinogen-III synthase: YSA_05375.
(7) Uroporphyrinogen III => Coproporphyrinogen III. Uroporphyrinogen III <=> Coproporphyrinogen III + 4 CO2 (R03197, EC 4.1.1.37). Catalysed by uroporphyrinogen decarboxylase: YSA_04278.
(8) Coproporphyrinogen III => Protoporphyrinogen IX. Coproporphyrinogen III + Oxygen <=> Protoporphyrinogen IX + 2 CO2 + 2 H2O (R03220, EC 1.3.3.3). Catalysed by coproporphyrinogen III oxidase: YSA_05112. Alternatively: Coproporphyrinogen III + 2 S-Adenosyl-L-methionine <=> Protoporphyrinogen IX + 2 CO2 + 2 L-Methionine + 2 5'-Deoxyadenosine (R06895, EC 1.3.98.3). Catalysed by oxygen-independent coproporphyrinogen III oxidase: YSA_08315.
(9) Protoporphyrinogen IX => Protoporphyrin. Protoporphyrinogen IX + 3 Acceptor <=> Protoporphyrin + 3 Reduced acceptor (R12605, EC 1.3.99.-). Catalysed by protoporphyrinogen IX oxidase: YSA_05868.
(10) Protoporphyrin => Heme. Protoporphyrin + Fe2+ <=> Heme + 2 H+ (R00310, EC 4.98.1.1). Catalysed by protoporphyrin/coproporphyrin ferrochelatase: YSA_06557.

Cobalamin biosynthesis, cobyrinate a,c-diamide => cobalamin (module M00122, complete in this genome):
(1) Cob(II)yrinate a,c diamide => Adenosyl cobyrinate a,c diamide. 2 ATP + 2 Cob(II)yrinate a,c diamide + [Reduced NADPH---hemoprotein reductase] <=> 2 Triphosphate + 2 Adenosyl cobyrinate a,c diamide + [Oxidized NADPH---hemoprotein reductase] (R12184, EC 2.5.1.17). Catalysed by cob(I)alamin adenosyltransferase: YSA_02964; cob(I)alamin adenosyltransferase: YSA_02434.
(2) Adenosyl cobyrinate a,c diamide => Adenosyl cobyrinate hexaamide. Adenosyl cobyrinate a,c diamide + 4 L-Glutamine + 4 ATP + 4 H2O <=> Adenosyl cobyrinate hexaamide + 4 L-Glutamate + 4 Orthophosphate + 4 ADP (R05225, EC 6.3.5.10). Catalysed by adenosylcobyric acid synthase: YSA_02428.
(3) Adenosyl cobyrinate hexaamide => Adenosyl cobinamide. ATP + Adenosyl cobyrinate hexaamide + (R)-1-Aminopropan-2-ol <=> ADP + Orthophosphate + Adenosyl cobinamide (R07302, EC 6.3.1.10). Catalysed by cobalamin biosynthesis protein CobC: YSA_02429; adenosylcobinamide-phosphate synthase: YSA_02430.
(4) Adenosyl cobinamide => Adenosyl cobinamide phosphate. Adenosyl cobinamide + ATP <=> Adenosyl cobinamide phosphate + ADP (R05221, EC 2.7.1.156). Catalysed by adenosylcobinamide kinase / adenosylcobinamide-phosphate guanylyltransferase: YSA_02427. Alternatively: Adenosyl cobinamide + GTP <=> Adenosyl cobinamide phosphate + GDP (R06558, EC 2.7.1.156). Catalysed by adenosylcobinamide kinase / adenosylcobinamide-phosphate guanylyltransferase: YSA_02427.
Alternative to steps 3-4: Adenosyl cobyrinate hexaamide => Adenosyl cobinamide phosphate. Adenosyl cobyrinate hexaamide + D-1-Aminopropan-2-ol O-phosphate + ATP <=> Adenosyl cobinamide phosphate + ADP + Orthophosphate (R06529, EC 6.3.1.10). Catalysed by cobalamin biosynthesis protein CobC: YSA_02429; adenosylcobinamide-phosphate synthase: YSA_02430.
(5) Adenosyl cobinamide phosphate => Adenosine-GDP-cobinamide. Adenosyl cobinamide phosphate + GTP <=> Adenosine-GDP-cobinamide + Diphosphate (R05222, EC 2.7.7.62). Catalysed by adenosylcobinamide kinase / adenosylcobinamide-phosphate guanylyltransferase: YSA_02427.
(6) New starting compound: Dimethylbenzimidazole => N1-(5-Phospho-alpha-D-ribosyl)-5,6-dimethylbenzimidazole. Nicotinate D-ribonucleotide + Dimethylbenzimidazole <=> Nicotinate + N1-(5-Phospho-alpha-D-ribosyl)-5,6-dimethylbenzimidazole + H+ (R04148, EC 2.4.2.21). Catalysed by nicotinate-nucleotide--dimethylbenzimidazole phosphoribosyltransferase: YSA_02426.
(7) N1-(5-Phospho-alpha-D-ribosyl)-5,6-dimethylbenzimidazole => alpha-Ribazole. N1-(5-Phospho-alpha-D-ribosyl)-5,6-dimethylbenzimidazole + H2O <=> alpha-Ribazole + Orthophosphate (R04594, EC 3.1.3.73). Catalysed by alpha-ribazole phosphatase: YSA_02423.
(8) Adenosine-GDP-cobinamide + alpha-Ribazole => Cobamide coenzyme. Cobamide coenzyme + GMP <=> Adenosine-GDP-cobinamide + alpha-Ribazole (R05223, EC 2.7.8.26). Catalysed by adenosylcobinamide-GDP ribazoletransferase: YSA_02421.

Siroheme biosynthesis, glutamyl-tRNA => siroheme (module M00846, complete in this genome):
(1) L-Glutamyl-tRNA(Glu) => (S)-4-Amino-5-oxopentanoate. Reaction R04109 (YSA_06534), as in step 2 of module M00121.
(2) (S)-4-Amino-5-oxopentanoate => 5-Aminolevulinate. Reaction R02272 (YSA_03680), as in step 3 of module M00121.
(3) 5-Aminolevulinate => Porphobilinogen. Reaction R00036 (YSA_10047), as in step 4 of module M00121.
(4) Porphobilinogen => Hydroxymethylbilane. Reaction R00084 (YSA_05374), as in step 5 of module M00121.
(5) Hydroxymethylbilane => Uroporphyrinogen III. Reaction R03165 (YSA_05375), as in step 6 of module M00121.
(6) Uroporphyrinogen III => Precorrin 2. 2 S-Adenosyl-L-methionine + Uroporphyrinogen III <=> 2 S-Adenosyl-L-homocysteine + Precorrin 2 (R03194, EC 2.1.1.107). Catalysed by uroporphyrin-III C-methyltransferase / precorrin-2 dehydrogenase / sirohydrochlorin ferrochelatase: YSA_08776; uroporphyrin-III C-methyltransferase: YSA_01606; uroporphyrin-III C-methyltransferase: YSA_05376.
(7) Precorrin 2 => Sirohydrochlorin. Precorrin 2 + NAD+ <=> Sirohydrochlorin + NADH + H+ (R03947, EC 1.3.1.76). Catalysed by uroporphyrin-III C-methyltransferase / precorrin-2 dehydrogenase / sirohydrochlorin ferrochelatase: YSA_08776.
(8) Sirohydrochlorin => Siroheme. Siroheme + 2 H+ <=> Fe2+ + Sirohydrochlorin (R02864, EC 4.99.1.4). Catalysed by uroporphyrin-III C-methyltransferase / precorrin-2 dehydrogenase / sirohydrochlorin ferrochelatase: YSA_08776.

Cobalamin biosynthesis, anaerobic, uroporphyrinogen III => sirohydrochlorin => cobyrinate a,c-diamide (module M00924, partly present):
(1) Uroporphyrinogen III => Precorrin 2. Reaction R03194 (YSA_08776, YSA_01606, YSA_05376), as in step 6 of module M00846.
(2) Precorrin 2 => Sirohydrochlorin. Reaction R03947 (YSA_08776), as in step 7 of module M00846.
(3) Sirohydrochlorin => Cobalt-sirohydrochlorin. Reaction R05807. No gene is listed for this step.
(4) Cobalt-sirohydrochlorin => Cobalt-factor III. Cobalt-sirohydrochlorin + S-Adenosyl-L-methionine <=> Cobalt-factor III + S-Adenosyl-L-homocysteine (R05808, EC 2.1.1.151). Catalysed by precorrin-2/cobalt-factor-2 C20-methyltransferase: YSA_03769.
(5) Cobalt-factor III => Cobalt-precorrin 4. S-Adenosyl-L-methionine + Cobalt-factor III + Reduced acceptor <=> S-Adenosyl-L-homocysteine + Cobalt-precorrin 4 + Acceptor (R11580, EC 2.1.1.272). Catalysed by cobalt-precorrin 5A hydrolase / cobalt-factor III methyltransferase / precorrin-3B C17-methyltransferase: YSA_03767.
(6) Cobalt-precorrin 4 => Cobalt-precorrin 5A. Cobalt-precorrin 4 + S-Adenosyl-L-methionine <=> Cobalt-precorrin 5A + S-Adenosyl-L-homocysteine (R05810, EC 2.1.1.271). Catalysed by precorrin-4/cobalt-precorrin-4 C11-methyltransferase: YSA_11212.
(7) Cobalt-precorrin 5A => Cobalt-precorrin 5B. Cobalt-precorrin 5A + H2O <=> Cobalt-precorrin 5B + Acetaldehyde (R07772, EC 3.7.1.12). Catalysed by cobalt-precorrin 5A hydrolase: YSA_11210; cobalt-precorrin 5A hydrolase / cobalt-factor III methyltransferase / precorrin-3B C17-methyltransferase: YSA_03767.
(8) Cobalt-precorrin 5B => Cobalt-precorrin 6. Cobalt-precorrin 5B + S-Adenosyl-L-methionine <=> Cobalt-precorrin 6 + S-Adenosyl-L-homocysteine (R07773, EC 2.1.1.195). Catalysed by cobalt-precorrin-5B (C1)-methyltransferase: YSA_03778.
(9) Cobalt-precorrin 6 => Cobalt-dihydro-precorrin 6. Cobalt-precorrin 6 + NADH + H+ <=> Cobalt-dihydro-precorrin 6 + NAD+ (R05812, EC 1.3.1.106). Catalysed by precorrin-6A/cobalt-precorrin-6A reductase: YSA_03780.
(10) Cobalt-dihydro-precorrin 6 => Cobalt-precorrin 7. Cobalt-dihydro-precorrin 6 + S-Adenosyl-L-methionine <=> Cobalt-precorrin 7 + S-Adenosyl-L-homocysteine + CO2 (R07774, EC 2.1.1.196). Catalysed by precorrin-6B C5,15-methyltransferase / cobalt-precorrin-6B C5,C15-methyltransferase: YSA_03776.
(11) Cobalt-precorrin 7 => Cobalt-precorrin 8. Cobalt-precorrin 7 + S-Adenosyl-L-methionine <=> Cobalt-precorrin 8 + S-Adenosyl-L-homocysteine (R07775, EC 2.1.1.289). Catalysed by precorrin-6B C5,15-methyltransferase / cobalt-precorrin-6B C5,C15-methyltransferase: YSA_03776.
(12) Cobalt-precorrin 8 <=> Cobyrinate (R05814, EC 5.4.99.60). Catalysed by precorrin-8X/cobalt-precorrin-8 methylmutase: YSA_03770.
(13) Cobyrinate => Cob(II)yrinate a,c diamide. Cobyrinate + 2 L-Glutamine + 2 ATP + 2 H2O <=> Cob(II)yrinate a,c diamide + 2 L-Glutamate + 2 ADP + 2 Orthophosphate (R05815, EC 6.3.5.11). Catalysed by cobyrinic acid a,c-diamide synthase: YSA_02433.

Cobalamin biosynthesis, aerobic, uroporphyrinogen III => precorrin 2 => cobyrinate a,c-diamide (module M00925, partly present):
(1) Uroporphyrinogen III => Precorrin 2. Reaction R03194 (YSA_08776, YSA_01606, YSA_05376), as in step 6 of module M00846.
(2) Precorrin 2 => Precorrin 3A. S-Adenosyl-L-methionine + Precorrin 2 <=> S-Adenosyl-L-homocysteine + Precorrin 3A + H+ (R03948, EC 2.1.1.130). Catalysed by precorrin-2/cobalt-factor-2 C20-methyltransferase: YSA_03769.
(3) Precorrin 3A => Precorrin 3B. Precorrin 3A + Oxygen + NADH + H+ <=> Precorrin 3B + NAD+ + H2O (R05217, EC 1.14.13.83). Catalysed by precorrin-3B synthase: YSA_03772.
(4) Precorrin 3B => Precorrin 4. S-Adenosyl-L-methionine + Precorrin 3B <=> S-Adenosyl-L-homocysteine + Precorrin 4 (R05180, EC 2.1.1.131). Catalysed by cobalt-precorrin 5A hydrolase / cobalt-factor III methyltransferase / precorrin-3B C17-methyltransferase: YSA_03767.
(5) Precorrin 4 => Precorrin 5. S-Adenosyl-L-methionine + Precorrin 4 <=> S-Adenosyl-L-homocysteine + Precorrin 5 (R05181, EC 2.1.1.133). Catalysed by precorrin-4/cobalt-precorrin-4 C11-methyltransferase: YSA_11212.
(6) Precorrin 5 => Precorrin 6X. Precorrin 6X + Acetate + S-Adenosyl-L-homocysteine <=> Precorrin 5 + S-Adenosyl-L-methionine + H2O (R05219, EC 2.1.1.152). Catalysed by precorrin-6A synthase: YSA_09357.
(7) Precorrin 6X => Precorrin 6Y. Precorrin 6Y + NADP+ <=> Precorrin 6X + NADPH + H+ (R05150, EC 1.3.1.54). Catalysed by precorrin-6A/cobalt-precorrin-6A reductase: YSA_03780.
(8) Precorrin 6Y => Precorrin 8X. 2 S-Adenosyl-L-methionine + Precorrin 6Y <=> 2 S-Adenosyl-L-homocysteine + Precorrin 8X + CO2 (R05149, EC 2.1.1.132). Catalysed by precorrin-6B C5,15-methyltransferase / cobalt-precorrin-6B C5,C15-methyltransferase: YSA_03776.
(9) Precorrin 8X <=> Hydrogenobyrinate (R05177, EC 5.4.99.61). Catalysed by precorrin-8X/cobalt-precorrin-8 methylmutase: YSA_03770.
(10) Hydrogenobyrinate => Hydrogenobyrinate a,c diamide. Hydrogenobyrinate + 2 L-Glutamine + 2 ATP + 2 H2O <=> Hydrogenobyrinate a,c diamide + 2 Orthophosphate + 2 L-Glutamate + 2 ADP (R05224, EC 6.3.5.9). Catalysed by cobyrinic acid a,c-diamide synthase: YSA_02433.
(11) Hydrogenobyrinate a,c diamide => Cob(II)yrinate a,c diamide. Hydrogenobyrinate a,c diamide + Cobalt ion + ATP + H2O <=> Cob(II)yrinate a,c diamide + Orthophosphate + ADP + H+ (R05227, EC 6.6.1.2). Catalysed by cobaltochelatase CobN: YSA_00004.

Further reactions:
Coproporphyrin III => Fe-coproporphyrin III. Fe-coproporphyrin III + 2 H+ <=> Coproporphyrin III + Fe2+ (R11329, EC 4.99.1.9). Catalysed by protoporphyrin/coproporphyrin ferrochelatase: YSA_06557.
Cob(I)yrinate a,c diamide => Adenosyl cobyrinate a,c diamide. Cob(I)yrinate a,c diamide + ATP <=> Adenosyl cobyrinate a,c diamide + Triphosphate (R05220, EC 2.5.1.17). Catalysed by cob(I)alamin adenosyltransferase: YSA_02964; cob(I)alamin adenosyltransferase: YSA_02434.
Uroporphyrinogen I => Coproporphyrinogen I. Uroporphyrinogen I <=> Coproporphyrinogen I + 4 CO2 (R04972, EC 4.1.1.37). Catalysed by uroporphyrinogen decarboxylase: YSA_04278.
Fe2+ => Fe3+. Oxygen + 4 Fe2+ + 4 H+ <=> 4 Fe3+ + 2 H2O (R00078, EC 1.16.3.1). Catalysed by bacterioferritin: YSA_03826, YSA_05981, YSA_07242.
Heme => Heme O. Heme + H2O + trans,trans-Farnesyl diphosphate <=> Heme O + Diphosphate (R07411, EC 2.5.1.141). Catalysed by heme o synthase: YSA_05184, YSA_06704.
Heme O => Heme A. Heme O + H2O + 2 Acceptor <=> Heme A + 2 Reduced acceptor (R07412, EC 1.17.99.9). Catalysed by heme a synthase: YSA_05183.
Heme => Biliverdin-IX-delta + Fe2+. Heme + 3 Reduced acceptor + 3 Oxygen <=> Biliverdin-IX-delta + CO + Fe2+ + 3 Acceptor + 3 H2O (R11816, EC 1.14.99.58). Catalysed by heme oxygenase (biliverdin-IX-beta and delta-forming): YSA_00401, YSA_07091; heme oxygenase (biliverdin-IX-beta and delta-forming): YSA_02946.
Heme => Biliverdin-IX-beta + Fe2+. Heme + 3 Reduced acceptor + 3 Oxygen <=> Biliverdin-IX-beta + CO + Fe2+ + 3 Acceptor + 3 H2O (R11817, EC 1.14.99.58). Catalysed by heme oxygenase (biliverdin-IX-beta and delta-forming): YSA_00401, YSA_07091; heme oxygenase (biliverdin-IX-beta and delta-forming): YSA_02946.
Cob(I)alamin => Cobamide coenzyme. ATP + Cob(I)alamin <=> Triphosphate + Cobamide coenzyme (R01492, EC 2.5.1.17). Catalysed by cob(I)alamin adenosyltransferase: YSA_02964; cob(I)alamin adenosyltransferase: YSA_02434.
Cobinamide => Adenosyl cobinamide. ATP + Cobinamide <=> Triphosphate + Adenosyl cobinamide (R07268, EC 2.5.1.17). Catalysed by cob(I)alamin adenosyltransferase: YSA_02964; cob(I)alamin adenosyltransferase: YSA_02434.

Modules complete in this genome:
Heme biosynthesis, plants and bacteria, glutamate => heme (M00121)
Cobalamin biosynthesis, cobyrinate a,c-diamide => cobalamin (M00122)
Siroheme biosynthesis, glutamyl-tRNA => siroheme (M00846)
